Glycine and Serine Metabolism in an organism or community that the file does not name
Subsystem of BmicrotiRI (maureencarey/paradigm), a genome-scale metabolic model of an organism or community that the file does not name. It holds 4 reactions and 1 gene.
The model file names no subsystems; reactions are grouped by the subsystem or pathway that their identifiers have in BiGG, VMH, KEGG or MetaCyc, so a group may be only a fragment of its pathway.

1. Phosphoglycerate dehydrogenase, EC 1.1.1.95
   3-Phospho-D-glycerate + NAD+ => 3-Phosphohydroxypyruvate + H+ + NADH  (cytosol)
   Rhea 12641, 12643; KEGG R01513; MetaNetX MNXR102527

2. Phosphoserine transaminase, EC 2.6.1.52
   3-Phosphohydroxypyruvate + L-Glutamate => 2-Oxoglutarate + O-Phospho-L-serine  (cytosol)
   Rhea 14332, 14331; KEGG R04173; MetaNetX MNXR103225

3. Phosphoserine phosphatase (L-serine), EC 3.1.3.3
   H2O + O-Phospho-L-serine => Phosphate + L-Serine  (cytosol)
   Rhea 21208, 21211; KEGG R00582; MetaNetX MNXR103260

4. Glycine hydroxymethyltransferase, reversible, EC 2.1.2.1
   L-Serine + 5,6,7,8-Tetrahydrofolate => Glycine + H2O + 5,10-Methylenetetrahydrofolate  (cytosol)
   Genes: BMR1_02g01250-t32_1-p1
   Rhea 15483, 15484; KEGG R00945; MetaNetX MNXR100142